One subsystem of Model Exported from COBRA Toolbox (emilpaulitz/PCM), a genome-scale metabolic model of an organism or community that the file does not name: 3 reactions and 4 genes.

reaction | equation | compartment | EC | gene rule | PMID
D-Ribulose-5-phosphate 3-epimerase | Ribulose 5-phosphate <=> Xylulose 5-phosphate | chloroplast | 5.1.3.1 | ATws_4_5G59850 | -
D-Fructose 6-phosphate:D-glyceraldehyde-3-phosphate glycolaldehyde transferase | D-Fructose 6-phosphate + Glyceraldehyde 3-phosphate <=> 2 H+, proton + Xylulose 5-phosphate + Erythrose 4-phosphate | chloroplast | 2.2.1.1 | ATws_4_2G43830 or ATws_4_3G55640 | -
sedoheptulose-7-phosphate:D-glyceraldehyde-3-phosphate glyceronetransferase | 2 H+, proton + Glyceraldehyde 3-phosphate + Sedoheptulose 7-phosphate <=> D-Fructose 6-phosphate + Erythrose 4-phosphate | chloroplast | 2.2.1.2 | ATws_4_5G21170 | -

Subsystem: MetaCyc:pentose phosphate pathway (non-oxidative branch) I